Pathway: Polyketide sugar unit biosynthesis - Mycobacterium sp. JS623
KEGG pathway msa00523
Organism: Mycobacterium sp. JS623 (Prokaryotes > Bacteria > Actinomycetota > Mycobacterium)
Derived from the reference map by orthology, which does not show that the pathway is active here.
Class: Metabolism > Metabolism of terpenoids and polyketides

dTDP-L-Rha biosynthesis, Glc-1P => dTDP-L-Rha (module M00793, complete in this genome)
1) D-Glucose 1-phosphate => dTDP-glucose. dTTP + D-Glucose 1-phosphate <=> Diphosphate + dTDP-glucose (R02328, EC 2.7.7.24). Catalysed by glucose-1-phosphate thymidylyltransferase: Mycsm_00330, Mycsm_00350.
2) dTDP-glucose => dTDP-4-oxo-6-deoxy-D-glucose. dTDP-glucose <=> dTDP-4-oxo-6-deoxy-D-glucose + H2O (R06513, EC 4.2.1.46). Catalysed by dTDP-glucose 4,6-dehydratase: Mycsm_01069, Mycsm_01341.
3) dTDP-4-oxo-6-deoxy-D-glucose <=> dTDP-4-dehydro-beta-L-rhamnose (R06514, EC 5.1.3.13). Catalysed by dTDP-4-dehydrorhamnose 3,5-epimerase: Mycsm_01068.
4) dTDP-4-dehydro-beta-L-rhamnose => dTDP-L-rhamnose. dTDP-L-rhamnose + NADP+ <=> dTDP-4-dehydro-beta-L-rhamnose + NADPH + H+ (R02777, EC 1.1.1.133). Catalysed by dTDP-4-dehydrorhamnose reductase: Mycsm_01366.

Further reactions
  dTDP-6-deoxy-beta-L-talose <=> dTDP-L-rhamnose (R10279, EC 5.1.3.25). Catalysed by dTDP-L-rhamnose 4-epimerase: Mycsm_00637.

Compounds on the reference map, across all species
D-Glucose 1-phosphate; dTDP-4-dehydro-beta-L-rhamnose; dTDP-glucose; dTDP-6-deoxy-beta-L-talose; dTDP-L-rhamnose; dTDP-4-amino-4,6-dideoxy-D-glucose; dTDP-D-glucuronate; dTDP-3,4-dioxo-2,6-dideoxy-D-glucose; dTDP-D-fucose; dTDP-4-dimethylamino-4,6-dideoxy-5-C-methyl-D-allose; dTDP-4-oxo-5-C-methyl-L-rhamnose; dTDP-4-amino-4,6-dideoxy-5-C-methyl-D-allose; dTDP-4-oxo-6-deoxy-D-glucose; dTDP-3-oxo-6-deoxy-D-glucose; dTDP-3-oxo-4,6-dideoxy-D-glucose; dTDP-3-amino-3,4,6-trideoxy-D-glucose; dTDP-D-desosamine; dTDP-6-deoxy-D-allose; dTDP-3-methyl-4-oxo-2,6-dideoxy-L-allose; dTDP-L-mycarose; Maltol; dTDP-L-megosamine; dTDP-L-olivose; dTDP-L-oleandrose; dTDP-4-oxo-2,6-dideoxy-D-glucose; dTDP-3-amino-3,6-dideoxy-D-glucose; dTDP-4-oxo-6-deoxy-D-allose; dTDP-4-oxo-2,6-dideoxy-L-mannose; dTDP-4-oxo-2,6-dideoxy-D-allose; dTDP-D-mycaminose; dTDP-3-amino-2,3,6-trideoxy-4-keto-D-glucose; dTDP-5-dimethyl-L-lyxose; dTDP-3-oxo-2,6-dideoxy-D-glucose; dTDP-2,6-dideoxy-D-kanosamine; dTDP-D-angolosamine; dTDP-4-oxo-2,3,6-trideoxy-D-glucose; dTDP-4-amino-2,3,4,6-tetradeoxy-D-glucose; dTDP-D-forosamine; dTDP-3-methyl-4-oxo-2,6-dideoxy-D-glucose; dTDP-3-amino-3,6-dideoxy-alpha-D-galactopyranose; dTDP-3-dimethylamino-3,6-dideoxy-alpha-D-galactopyranose; dTDP-3-dehydro-6-deoxy-alpha-D-galactopyranose; dTDP-3-acetamido-3,6-dideoxy-alpha-D-galactopyranose; dTDP-alpha-D-fucofuranose; dTDP-3-O-methyl-4-oxo-2,6-dideoxy-L-mannose; dTDP-3-N,N-dimethylamino-2,3,6-trideoxy-4-keto-D-glucose; dTDP-3-N,N-dimethylamino-4-oxo-2,3,6-trideoxy-L-allose; dTDP-4-hydroxyamino-4,6-dideoxy-alpha-D-glucose; dTDP-4-deoxy-4-thio-alpha-D-digitoxose; dTDP-3-O-methyl-beta-L-rhamnose; dTDP-4-oxo-alpha-D-xylose; dTDP-4-oxo-2-deoxy-alpha-D-pentos-2-ene; dTDP-4-oxo-2-deoxy-beta-L-xylose; dTDP-4-amino-2,4-dideoxy-beta-L-xylose; dTDP-4-methylamino-2,4-dideoxy-beta-L-xylose; dTDP-4-ethylamino-3-O-methyl-2,4-dideoxy-L-threo-pentopyranose; dTDP-3-methyl-4-oxo-alpha-D-ribopyranose; dTDP-madurosamine

Modules complete in this genome
  dTDP-L-Rha biosynthesis, Glc-1P => dTDP-L-Rha (M00793)

Related pathways
  Novobiocin biosynthesis; Amino sugar and nucleotide sugar metabolism; Streptomycin biosynthesis; Biosynthesis of enediyne antibiotics
